De Novo Triacylglycerol Biosynthesis TG(14:1(9Z)/14:0/22:1(13Z)) (PW136668)

Organism: Mus musculus
Category: Metabolic
Propagated by homology from PW021520

Reactions among these elements
1. Dihydroxyacetone phosphate + NADH => Glycerol 3-phosphate + NAD; catalysed by Glycerol-3-phosphate dehydrogenase [NAD(+)], cytoplasmic (Gpd1)
2. Myristoleoyl-CoA + Glycerol 3-phosphate => Coenzyme A + LysoPA(14:1(9Z)/0:0); catalysed by Glycerol-3-phosphate acyltransferase (Gpam)
3. LysoPA(14:1(9Z)/0:0) + Tetradecanoyl-CoA  => Coenzyme A + PA(14:1(9Z)/14:0); catalysed by 1-Acyl-sn-glycerol-3-phosphate acyltransferase
4. PA(14:1(9Z)/14:0) + Water => DG(14:1(9Z)/14:0/0:0) + Phosphate; catalysed by Phosphatidate phosphatase
5. DG(14:1(9Z)/14:0/0:0) + Erucoyl-CoA => TG(14:1(9Z)/14:0/22:1(13Z)) + Coenzyme A; catalysed by Diacylglycerol O-acyltransferase

Proteins
Glycerol-3-phosphate dehydrogenase [NAD(+)], cytoplasmic (Gpd1, P13707); Glycerol-3-phosphate dehydrogenase [NAD(+)], cytoplasmic (Gpd1, Q5DTS5); Glycerol-3-phosphate acyltransferase; 1-acyl-sn-glycerol-3-phosphate acyltransferase

Genes in the diagram
Gpam, Agpat1, Lpin1, Dgat1

Metabolites
Coenzyme A; DG(14:1(9Z)/14:0/0:0); Dihydroxyacetone phosphate; Erucoyl-CoA; Glycerol 3-phosphate; Hydrogen Ion; LysoPA(14:1(9Z)/0:0); Myristoleoyl-CoA; NAD; NADH; PA(14:1(9Z)/14:0); Phosphate; Tetradecanoyl-CoA ; TG(14:1(9Z)/14:0/22:1(13Z)); Water

Description
A triglyceride (TG, triacylglycerol, TAG, or triacylglyceride) is an ester derived from glycerol and three fatty acids. Triglycerides are the main constituents of body fat in humans and other animals, as well as vegetable fat. They are also present in the blood to enable the bidirectional transference of adipose fat and blood glucose from the liver, and are a major component of human skin oils. (Wikipedia) De novo biosynthesis of triglycerides is also known as the phosphatidic acid pathway, and it is mainly associated with the liver and adipose tissue. All membrane-localized enzymes are coloured dark green in the image. First, dihydroxyacetone phosphate (or glycerone phosphate) from glycolysis is used by the cytosolic enzyme glycerol-3-phosphate dehydrogenase [NAD(+)] to synthesize sn-glycerol 3-phosphate. Second, the mitochondrial outer membrane enzyme glycerol-3-phosphate acyltransferase esterifies an acyl-group to the sn-1 position of sn-glycerol 3-phosphate to form 1-acyl-sn-glycerol 3-phosphate (lysophosphatidic acid or LPA). The next three steps are localized to the endoplasmic reticulum membrane. The enzyme 1-acyl-sn-glycerol-3-phosphate acyltransferase converts LPA into phosphatidic acid (1,2-diacyl-sn-glycerol 3-phosphate) by esterifying an acyl-group to the sn-2 position of the glycerol backbone. Next, magnesium-dependent phosphatidate phosphatase catalyzes the conversion of phosphatidic acid into diacylglycerol. Last, the enzyme diacylglycerol O-acyltransferase synthesizes triacylglycerol from diacylglycerol and a fatty acyl-CoA.